# Amino Sugar and Nucleotide Sugar Metabolism III (SMP0439348)

Organism: Raoultella planticola
Category: Metabolite Pathway / Metabolic
Propagated by homology from SMP0000914

## Description
The synthesis of amino sugars and nucleotide sugars starts with the phosphorylation of N-Acetylmuramic acid (MurNac) through its transport from the periplasmic space to the cytoplasm. Once in the cytoplasm, MurNac and water undergo a reversible reaction catalyzed by N-acetylmuramic acid 6-phosphate etherase, producing a D-lactic acid and N-Acetyl-D-Glucosamine 6-phosphate. This latter compound can also be introduced into the cytoplasm through a phosphorylating PTS permase in the inner membrane that allows for the transport of N-Acetyl-D-glucosamine from the periplasmic space. N-Acetyl-D-Glucosamine 6-phosphate can also be obtained from chitin dependent reactions. Chitin is hydrated through a bifunctional chitinase to produce chitobiose. This in turn gets hydrated by a beta-hexosaminidase to produce N-acetyl-D-glucosamine. The latter undergoes an atp dependent phosphorylation leading to the production of N-Acetyl-D-Glucosamine 6-phosphate. N-Acetyl-D-Glucosamine 6-phosphate is then be deacetylated in order to produce Glucosamine 6-phosphate through a N-acetylglucosamine-6-phosphate deacetylase. This compound can either be isomerized or deaminated into Beta-D-fructofuranose 6-phosphate through a glucosamine-fructose-6-phosphate aminotransferase and a glucosamine-6-phosphate deaminase respectively. Glucosamine 6-phosphate undergoes a reversible reaction to glucosamine 1 phosphate through a phosphoglucosamine mutase. This compound is then acetylated through a bifunctional protein glmU to produce a N-Acetyl glucosamine 1-phosphate. N-Acetyl glucosamine 1-phosphate enters the nucleotide sugar synthesis by reacting with UTP and hydrogen ion through a bifunctional protein glmU releasing pyrophosphate and a Uridine diphosphate-N-acetylglucosamine.This compound can either be isomerized into a UDP-N-acetyl-D-mannosamine or undergo a reaction with phosphoenolpyruvic acid through UDP-N-acetylglucosamine 1-carboxyvinyltransferase releasing a phosphate and a UDP-N-Acetyl-alpha-D-glucosamine-enolpyruvate. UDP-N-acetyl-D-mannosamine undergoes a NAD dependent dehydrogenation through a UDP-N-acetyl-D-mannosamine dehydrogenase, releasing NADH, a hydrogen ion and a UDP-N-Acetyl-alpha-D-mannosaminuronate, This compound is then used in the production of enterobacterial common antigens. UDP-N-Acetyl-alpha-D-glucosamine-enolpyruvate is reduced through a NADPH dependent UDP-N-acetylenolpyruvoylglucosamine reductase, releasing a NADP and a UDP-N-acetyl-alpha-D-muramate. This compound is involved in the D-glutamine and D-glutamate metabolism.